Lactobacillus delbrueckii subsp. lactis strain CNRZ333 (Tjmoutinho/Lactobacillus): Starch and sucrose metabolism
Organism: Lactobacillus delbrueckii subsp. lactis
10 reactions and 11 genes.
The model file names no subsystems; reactions are grouped by the subsystem or pathway that their identifiers have in BiGG, VMH, KEGG or MetaCyc, so a group may be only a fragment of its pathway.

1. alpha,alpha-Trehalose:orthophosphate beta-D-glucosyltransferase (rxn01966_c), EC 2.4.1.64
   Phosphate + TRHL <=> D-Glucose + beta-D-Glucose 1-phosphate  (cytosol)
   Genes: 29397_._9_._peg_._170

2. Maltose:phosphate 1-beta-D-glucosyltransferase (rxn01132_c), EC 2.4.1.8
   Phosphate + Maltose <=> D-Glucose + beta-D-Glucose 1-phosphate  (cytosol)
   Genes: 29397_._9_._peg_._170

3. alpha,alpha-Trehalose-6-phosphate phosphoglucohydrolase (rxn00606_c), EC 3.2.1.122, 3.2.1.93
   H2O + Trehalose 6-phosphate <=> D-Glucose + D-glucose-6-phosphate  (cytosol)
   Genes: 29397_._9_._peg_._1021

4. Maltodextrin glucosidase (maltotriose) (rxn05746_c), EC 2.4.1.8, 3.2.1.20
   H2O + Amylotriose <=> D-Glucose + Maltose  (cytosol)
   Genes: 29397_._9_._peg_._168

5. maltose glucohydrolase (rxn00022_c), EC 3.2.1.20
   H2O + Maltose => 2 D-Glucose  (cytosol)
   Genes: 29397_._9_._peg_._168 or 29397_._9_._peg_._176

6. beta-D-Glucose 1-phosphate 1,6-phosphomutase (rxn01967_c), EC 5.4.2.6
   beta-D-Glucose 1-phosphate <=> beta-D-Glucose 6-phosphate  (cytosol)
   Genes: 29397_._9_._peg_._171 or 29397_._9_._peg_._171

7. Maltose-6'-phosphate 6-phosphoglucohydrolase (rxn00607_c), EC 3.2.1.122
   H2O + maltose-6-phosphate => D-Glucose + D-glucose-6-phosphate  (cytosol)
   Genes: 29397_._9_._peg_._2143

8. sucrose:phosphate alpha-D-glucosyltransferase (rxn00577_c), EC 2.4.1.7
   Phosphate + Sucrose <=> D-Fructose + Glucose-1-phosphate  (cytosol)
   Genes: 29397_._9_._peg_._12

9. ATP:alpha-D-glucose-1-phosphate adenylyltransferase (rxn00695_c), EC 2.7.7.27
   ATP + Glucose-1-phosphate <=> PPi + ADPglucose  (cytosol)
   Genes: 29397_._9_._peg_._1831 and 29397_._9_._peg_._1832

10. 3-phospho-D-glyceroyl-phosphate:alpha-D-glucose-1-phosphate 6-phosphotransferase (rxn01215_c), EC 2.7.1.106
   H+ + Glucose-1-phosphate + 1,3-Bisphospho-D-glycerate <=> 3-Phosphoglycerate + alpha-D-glucose-1,6-biphosphate  (cytosol)
   Genes: 29397_._9_._peg_._1837 or 29397_._9_._peg_._1925

Genes: 29397_._9_._peg_._168, 29397_._9_._peg_._176, 29397_._9_._peg_._1831, 29397_._9_._peg_._1832, 29397_._9_._peg_._170, 29397_._9_._peg_._1837, 29397_._9_._peg_._1925, 29397_._9_._peg_._171, 29397_._9_._peg_._1021, 29397_._9_._peg_._2143, 29397_._9_._peg_._12